. (ModelSEED/MicrobiomeNotebooks): genome-scale metabolic model of Blautia obeum ATCC 29174
File Ruminococcus-obeum-ATCC-29174-MAF-2 in the GitHub repository ModelSEED/MicrobiomeNotebooks.

The model has 1214 reactions, 1151 metabolites and 830 genes. Metabolites by compartment: cytosol 1056, extracellular 95.
The model file names no subsystems; reactions are grouped by the subsystem or pathway that their identifiers have in BiGG, VMH, KEGG or MetaCyc, so a group may be only a fragment of its pathway.

Subsystems (reactions, genes):
- Reactions with no subsystem: 295, 230
- Transport: 103, 138
- Exchange and demand reactions: 100, 0
- Purine metabolism: 70, 59
- Pyrimidine metabolism: 51, 41
- Porphyrin and chlorophyll metabolism: 38, 31
- Fatty acid biosynthesis: 38, 14
- Galactose metabolism: 26, 25
- Arginine and proline metabolism: 22, 20
- Phenylalanine, tyrosine and tryptophan biosynthesis: 22, 22
- Cysteine and methionine metabolism: 20, 17
- Lysine biosynthesis: 19, 16
- Glycine, serine and threonine metabolism: 19, 23
- Nicotinate and nicotinamide metabolism: 18, 16
- Glycolysis / Gluconeogenesis: 15, 27
- Methane metabolism: 14, 10
- Alanine, aspartate and glutamate metabolism: 14, 23
- Folate biosynthesis: 13, 11
- Terpenoid backbone biosynthesis: 13, 9
- Valine, leucine and isoleucine biosynthesis: 13, 12
- Pantothenate and CoA biosynthesis: 12, 8
- Histidine metabolism: 11, 13
- Amino sugar and nucleotide sugar metabolism: 11, 11
- Riboflavin metabolism: 10, 5
- Thiamine metabolism: 10, 9
- One carbon pool by folate: 10, 9
- Glycerophospholipid metabolism: 10, 4
- Pentose phosphate pathway: 10, 13
- Pyruvate metabolism: 10, 11
- Vitamin B6 metabolism: 9, 6
- Starch and sucrose metabolism: 8, 16
- Streptomycin biosynthesis: 8, 10
- Pentose and glucuronate interconversions: 8, 10
- Propanoate metabolism: 8, 16
- Peptidoglycan biosynthesis: 7, 6
- Citrate cycle (TCA cycle): 7, 8
- Fructose and mannose metabolism: 7, 10
- biotin biosynthesis I: 7, 5
- methanofuran biosynthesis: 6, 0
- Lysine degradation: 5, 4
- Glyoxylate and dicarboxylate metabolism: 5, 7
- Benzoate degradation: 5, 1
- Glycerolipid metabolism: 4, 11
- Valine, leucine and isoleucine degradation: 4, 3
- Biotin metabolism: 4, 4
- molybdenum cofactor biosynthesis: 4, 4
- beta-Alanine metabolism: 4, 3
- archaetidylserine and archaetidylethanolamine biosynthesis: 4, 0
- Inositol phosphate metabolism: 3, 2
- Sulfur metabolism: 3, 6
- Butanoate metabolism: 3, 4
- Ubiquinone and other terpenoid-quinone biosynthesis: 3, 6
- Nitrogen metabolism: 3, 2
- D-Glutamine and D-glutamate metabolism: 3, 3
- Lipopolysaccharide biosynthesis: 3, 4
- glycerol-3-phosphate to cytochrome bo oxidase electron transfer: 2, 1
- Taurine and hypotaurine metabolism: 2, 2
- Phenylalanine metabolism: 2, 8
- Carbon fixation in photosynthetic organisms: 2, 4
- superpathway of chorismate metabolism: 2, 2
- adenosylcobalamin biosynthesis II (aerobic): 2, 2
- D-Alanine metabolism: 2, 2
- long-chain fatty acid activation: 2, 1
- thiazole biosynthesis II (aerobic bacteria): 2, 2
- reductive acetyl coenzyme A pathway I (homoacetogenic bacteria): 2, 3
- superpathway of fucose and rhamnose degradation: 2, 3
- thiazole biosynthesis I (facultative anaerobic bacteria): 2, 2
- coenzyme M biosynthesis I: 2, 0
- archaetidylinositol biosynthesis: 2, 0
- S-adenosyl-L-methionine cycle I: 1, 1
- (aminomethyl)phosphonate degradation: 1, 1
- D-arabinose degradation II: 1, 1
- Steroid hormone biosynthesis: 1, 1
- L-lysine biosynthesis I: 1, 4
- Butirosin and neomycin biosynthesis: 1, 1
- rubber biosynthesis: 1, 1
- glycerol degradation V: 1, 3
- Glutathione metabolism: 1, 4
- superpathway of methylglyoxal degradation: 1, 1
- aerobic respiration I (cytochrome c): 1, 1
- ophiobolin F biosynthesis: 1, 1
- Selenocompound metabolism: 1, 1
- superpathway of histidine, purine, and pyrimidine biosynthesis: 1, 1
- 9-decynoate biosynthesis: 1, 3
- sedoheptulose bisphosphate bypass: 1, 4
- enterobacterial common antigen biosynthesis: 1, 1
- Xylene degradation: 1, 1
- lactate biosynthesis (archaea): 1, 1
- cytidylyl molybdenum cofactor biosynthesis: 1, 3
- superpathway of branched chain amino acid biosynthesis: 1, 1
- ATP biosynthesis: 1, 9
- thiamine diphosphate biosynthesis I (E. coli): 1, 1
- biotin biosynthesis II: 1, 1
- methylerythritol phosphate pathway I: 1, 1
- Entner-Doudoroff pathway III (semi-phosphorylative): 1, 3
- thioredoxin pathway: 1, 3
- glycogen degradation I: 1, 2
- thiazole component of thiamine diphosphate biosynthesis I: 1, 2
- tetrahydromethanopterin biosynthesis: 1, 1
- Tryptophan metabolism: 1, 0
- aminopropanol phosphate biosynthesis II: 1, 0
- L-lysine degradation VII: 1, 0
- Tyrosine metabolism: 1, 0

Biomass reaction GramNegativeBiomass: 0.0332 DNA + 0.6256 Protein + 0.2202 mRNA + 0.00548423 CoM + 0.00548423 5-O-({[(2S)-1-{[(1S)-1-carboxylato-4-{[(1S)-1-carboxylato-4-{[(1S)-1,3-dicarboxylatopropyl]amino}-4-oxobutyl]amino}-4-oxobutyl]amino}-1-oxopropan-2-yl]oxy}phosphinato)-1-deoxy-1-(8-hydroxy-2,4-dioxo-2H-pyrimido[4,5-b]quinolin-3-id-10(4H)-yl)-D-ribitol + 0.00548423 Calomide + 0.00548423 HTP + 0.00548423 Tetrahydrofolate + 0.00548423 Acetyl-CoA + 0.00548423 CoA + 0.00548423 NAD + 0.00548423 NADH + 0.00548423 NADP + 0.00548423 NADPH + 0.00548423 Succinyl-CoA + 0.00548423 methanofuran b + 0.00548423 Putrescine + 0.00548423 Spermidine + 0.00548423 ACP + 0.0106068 2,3-bis-O-geranylgeranyl-sn-glycero-1-phosphoethanolamine + 0.0106068 (2S)-2,3-bis{[(3R,7R,11R)-3,7,11,15-tetramethylhexadecyl]oxy}propyl (1S,2R,3S,4S,5R,6R)-2,3,4,6-tetrahydroxy-5-(phosphonatooxy)cyclohexyl phosphate + 0.0106068 2,3-O-diphytanyl-sn-glycero-1-phospho-myo-inositol + 0.0106068 2,3-O-phytanyl-sn-glycero-1-phosphoethanolamine + 0.0106068 (2S,8S,12E,16E,20E)-2-azaniumyl-13,17,21,25-tetramethyl-5-oxido-8-{[(2E,6E,10E)-3,7,11,15-tetramethylhexadeca-2,6,10,14-tetraen-1-yl]oxy}-4,6,10-trioxa-5-phosphahexacosa-12,16,20,24-tetraen-1-oate 5-oxide + 0.0106068 (2S,8S,13R,17R,21R)-2-azaniumyl-13,17,21,25-tetramethyl-5-oxido-8-{[(3R,7R,11R)-3,7,11,15-tetramethylhexadecyl]oxy}-4,6,10-trioxa-5-phosphahexacosan-1-oate 5-oxide + 0.00432681 UDP-glucose + 0.00432681 UDP-galactose + 0.00432681 UDP-N-acetyl-D-galactosamine + 0.00432681 UDPglucuronate + 40 ATP + 40 H2O => 0.00548423 Dimethylbenzimidazole + 0.00548423 Cobinamide + 39.9945 ADP + 0.00548423 apo-ACP + 39.9945 Phosphate + 40 H+ + Biomass